AGORA2 Parabacteroides sp HGS0025: Pentose phosphate pathway
Organism: Parabacteroides sp HGS0025
20 reactions and 24 genes.
Reactions are grouped by the subsystem they have in other AGORA2 strains.

reaction | equation | compartment | EC | gene rule | PMID
DRBK: Deoxyribokinase | ATP + 2-deoxy-D-ribose → 2-deoxy-D-ribose 5-phosphate(2-) + ADP + H+ | cytoplasm | 2.7.1.15 | HMPREF1212_RS19245 or HMPREF1212_RS13865 or HMPREF1212_RS01955 | -
DRPAr: 2-Deoxy-D-ribose-5-phosphate acetaldehyde-lyase | 2-deoxy-D-ribose 5-phosphate(2-) ⇌ Acetaldehyde + Glyceraldehyde 3-phosphate | cytoplasm | 4.1.2.4 | HMPREF1212_RS20920 or HMPREF1212_RS04025 | -
EDA_R: 2-dehydro-3-deoxy-D-gluconate-6-phosphate | 2-Dehydro-3-deoxy-D-gluconate 6-phosphate ⇌ Glyceraldehyde 3-phosphate + Pyruvate | cytoplasm | 4.1.2.14 | HMPREF1212_RS22835 | -
TALA: Transaldolase | Glyceraldehyde 3-phosphate + Sedoheptulose 7-phosphate ⇌ D-Erythrose 4-phosphate + D-Fructose 6-phosphate | cytoplasm | 2.2.1.2 | HMPREF1212_RS01020 | -
FBA3: Sedoheptulose 1,7-bisphosphate D-glyceraldehyde-3-phosphate-lyase | Sedoheptulose 1,7-bisphosphate ⇌ Dihydroxyacetone phosphate + D-Erythrose 4-phosphate | cytoplasm | 4.1.2.13 | HMPREF1212_RS04155 or HMPREF1212_RS05145 | -
TKT2: Transketolase | D-Erythrose 4-phosphate + D-xylulose 5-phosphate(2-) ⇌ D-Fructose 6-phosphate + Glyceraldehyde 3-phosphate | cytoplasm | 2.2.1.1 | HMPREF1212_RS14065 | -
TKT1: Transketolase | alpha-D-Ribose 5-phosphate + D-xylulose 5-phosphate(2-) ⇌ Glyceraldehyde 3-phosphate + Sedoheptulose 7-phosphate | cytoplasm | 2.2.1.1 | HMPREF1212_RS14065 | -
PFK_3: ATPSedoheptulose 7-phosphate 1-phosphotransferase | ATP + Sedoheptulose 7-phosphate → ADP + H+ + Sedoheptulose 1,7-bisphosphate | cytoplasm | 2.7.1.11 | HMPREF1212_RS02400 or HMPREF1212_RS20230 | -
G15LACH: D-Glucono-1,5-lactone lactonohydrolase | Gluconolactone + H2O ⇌ D-gluconate + H+ | cytoplasm | 3.1.1.17 | HMPREF1212_RS22315 | -
G6PDH2r: Glucose 6-Phosphate Dehydrogenase | D-Glucose 6-phosphate + NADP+ ⇌ 6-phospho-D-glucono-1,5-lactone + H+ + NADPH | cytoplasm | 1.1.1.363, 1.1.1.49 | HMPREF1212_RS09680 | -
PGL: 6-Phosphogluconolactonase | 6-phospho-D-glucono-1,5-lactone + H2O → 6-Phospho-D-gluconate + H+ | cytoplasm | 3.1.1.31 | HMPREF1212_RS09685 | -
GND: Phosphogluconate Dehydrogenase | 6-Phospho-D-gluconate + NADP+ → CO2 + NADPH + D-ribulose 5-phosphate(2-) | cytoplasm | 1.1.1.351, 1.1.1.44 | HMPREF1212_RS09675 or HMPREF1212_RS09675 | -
RPE: Ribulose 5-Phosphate 3-Epimerase | D-ribulose 5-phosphate(2-) ⇌ D-xylulose 5-phosphate(2-) | cytoplasm | 5.1.3.1 | HMPREF1212_RS06855 | -
RPI: Ribose-5-Phosphate Isomerase | alpha-D-Ribose 5-phosphate ⇌ D-ribulose 5-phosphate(2-) | cytoplasm | 5.3.1.6 | HMPREF1212_RS25405 or HMPREF1212_RS14070 | -
GND2: phosphogluconate dehydrogenase, NAD-dependent | 6-Phospho-D-gluconate + NAD+ → CO2 + NADH + D-ribulose 5-phosphate(2-) | cytoplasm | - | HMPREF1212_RS09675 | -
RBK: Ribokinase | ATP + D-ribose → ADP + H+ + alpha-D-Ribose 5-phosphate | cytoplasm | 2.7.1.15 | HMPREF1212_RS19245 or HMPREF1212_RS13865 or HMPREF1212_RS01955 | -
PRPPS: Phosphoribosylpyrophosphate Synthetase | ATP + alpha-D-Ribose 5-phosphate ⇌ AMP + H+ + 5-Phospho-alpha-D-ribose 1-diphosphate | cytoplasm | 2.7.6.1 | HMPREF1212_RS02770 | -
RBK_D: D-Ribulokinase | ATP + D-ribulose → ADP + H+ + D-ribulose 5-phosphate(2-) | cytoplasm | 2.7.1.47 | HMPREF1212_RS14060 or HMPREF1212_RS15095 | -
RBK_L1: L-ribulokinase (L-ribulose) | ATP + L-Ribulose → ADP + H+ + L-Ribulose 5-phosphate | cytoplasm | 2.7.1.16 | HMPREF1212_RS14060 or HMPREF1212_RS15095 | -
XYLK: Xylulokinase | ATP + D-xylulose → ADP + H+ + D-xylulose 5-phosphate(2-) | cytoplasm | 2.7.1.17 | HMPREF1212_RS07240 or HMPREF1212_RS04035 | -